Cell Envelope Biosynthesis in an organism or community that the file does not name
Subsystem of B_vulgatus (behzadk/ParaGEM), a genome-scale metabolic model of an organism or community that the file does not name. It holds 111 reactions and 36 genes.
The model file names no subsystems; reactions are grouped by the subsystem or pathway that their identifiers have in BiGG, VMH, KEGG or MetaCyc, so a group may be only a fragment of its pathway.

reaction | equation | compartment | EC | gene rule | PMID
3-oxoacyl-[acyl-carrier-protein] reductase (n-C4:0) | Acetoacetyl-ACP + H+ + NADPH ⇌ (3R)-3-Hydroxyacyl-[acyl-carrier protein] + NADP+ | cytosol | 1.1.1.100 | ABR38103_1 | -
3-hydroxyacyl-[acyl-carrier-protein] dehydratase (n-C4:0) | (3R)-3-Hydroxyacyl-[acyl-carrier protein] → But-2-enoyl-[acyl-carrier protein] + H2O | cytosol | 4.2.1.58 | - | -
Enoyl-[acyl-carrier-protein] reductase (NADH) (n-C4:0) | But-2-enoyl-[acyl-carrier protein] + H+ + NADH → Butyryl-ACP (n-C4:0ACP) + NAD+ | cytosol | 2.3.1.- | ABR39658_1 or ABR40436_1 | -
3-oxoacyl-[acyl-carrier-protein] synthase (n-C6:0) | Butyryl-ACP (n-C4:0ACP) + H+ + Malonyl-[acyl-carrier protein] → 3-Oxohexanoyl-[acyl-carrier protein] + Acyl carrier protein + CO2 | cytosol | 2.3.1.86 | ABR38167_1 or ABR38705_1 or ABR38711_1 or ABR38713_1 or ABR38741_1 | -
3-oxoacyl-[acyl-carrier-protein] reductase (n-C6:0) | 3-Oxohexanoyl-[acyl-carrier protein] + H+ + NADPH ⇌ (R)-3-Hydroxyhexanoyl-[acyl-carrier protein] + NADP+ | cytosol | 2.3.1.86 | ABR38103_1 | -
3-hydroxyacyl-[acyl-carrier-protein] dehydratase (n-C6:0) | (R)-3-Hydroxyhexanoyl-[acyl-carrier protein] → H2O + Trans-Hex-2-enoyl-[acyl-carrier protein] | cytosol | 4.2.1.59 | - | -
Enoyl-[acyl-carrier-protein] reductase (NADH) (n-C6:0) | H+ + NADH + Trans-Hex-2-enoyl-[acyl-carrier protein] → Hexanoyl-ACP (n-C6:0ACP) + NAD+ | cytosol | 2.3.1.- | ABR39658_1 or ABR40436_1 | -
3-oxoacyl-[acyl-carrier-protein] synthase (n-C8:0) | H+ + Hexanoyl-ACP (n-C6:0ACP) + Malonyl-[acyl-carrier protein] → 3-Oxooctanoyl-[acyl-carrier protein] + Acyl carrier protein + CO2 | cytosol | 2.3.1.86 | ABR38167_1 or ABR38705_1 or ABR38711_1 or ABR38713_1 or ABR38741_1 | -
3-oxoacyl-[acyl-carrier-protein] reductase (n-C8:0) | 3-Oxooctanoyl-[acyl-carrier protein] + H+ + NADPH ⇌ (R)-3-Hydroxyoctanoyl-[acyl-carrier protein] + NADP+ | cytosol | 2.3.1.86 | ABR38103_1 | -
3-hydroxyacyl-[acyl-carrier-protein] dehydratase (n-C8:0) | (R)-3-Hydroxyoctanoyl-[acyl-carrier protein] → H2O + Trans-Oct-2-enoyl-[acyl-carrier protein] | cytosol | 4.2.1.59 | - | -
Enoyl-[acyl-carrier-protein] reductase (NADH) (n-C8:0) | H+ + NADH + Trans-Oct-2-enoyl-[acyl-carrier protein] → NAD+ + Octanoyl-ACP (n-C8:0ACP) | cytosol | 2.3.1.- | ABR39658_1 or ABR40436_1 | -
3-oxoacyl-[acyl-carrier-protein] synthase (n-C10:0) | H+ + Malonyl-[acyl-carrier protein] + Octanoyl-ACP (n-C8:0ACP) → 3-Oxodecanoyl-[acyl-carrier protein] + Acyl carrier protein + CO2 | cytosol | 2.3.1.86 | ABR38167_1 or ABR38705_1 or ABR38711_1 or ABR38713_1 or ABR38741_1 | -
3-oxoacyl-[acyl-carrier-protein] reductase (n-C10:0) | 3-Oxodecanoyl-[acyl-carrier protein] + H+ + NADPH ⇌ (R)-3-Hydroxydecanoyl-[acyl-carrier protein] + NADP+ | cytosol | 2.3.1.86 | ABR38103_1 | -
3-hydroxyacyl-[acyl-carrier-protein] dehydratase (n-C10:0) | (R)-3-Hydroxydecanoyl-[acyl-carrier protein] → H2O + Trans-Dec-2-enoyl-[acyl-carrier protein] | cytosol | 4.2.1.59 | - | -
Enoyl-[acyl-carrier-protein] reductase (NADH) (n-C10:0) | H+ + NADH + Trans-Dec-2-enoyl-[acyl-carrier protein] → Decanoyl-ACP (n-C10:0ACP) + NAD+ | cytosol | 2.3.1.- | ABR39658_1 or ABR40436_1 | -
3-oxoacyl-[acyl-carrier-protein] synthase (n-C12:0) | Decanoyl-ACP (n-C10:0ACP) + H+ + Malonyl-[acyl-carrier protein] → 3-Oxododecanoyl-[acyl-carrier protein] + Acyl carrier protein + CO2 | cytosol | 2.3.1.86 | ABR38167_1 or ABR38705_1 or ABR38711_1 or ABR38713_1 or ABR38741_1 | -
3-oxoacyl-[acyl-carrier-protein] reductase (n-C12:0) | 3-Oxododecanoyl-[acyl-carrier protein] + H+ + NADPH ⇌ (R)-3-Hydroxydodecanoyl-[acyl-carrier protein] + NADP+ | cytosol | 2.3.1.86 | ABR38103_1 | -
3-hydroxyacyl-[acyl-carrier-protein] dehydratase (n-C12:0) | (R)-3-Hydroxydodecanoyl-[acyl-carrier protein] → H2O + Trans-Dodec-2-enoyl-[acyl-carrier protein] | cytosol | 4.2.1.59 | - | -
Enoyl-[acyl-carrier-protein] reductase (NADH) (n-C12:0) | H+ + NADH + Trans-Dodec-2-enoyl-[acyl-carrier protein] → Dodecanoyl-ACP (n-C12:0ACP) + NAD+ | cytosol | 2.3.1.- | ABR39658_1 or ABR40436_1 | -
3-oxoacyl-[acyl-carrier-protein] synthase (n-C14:0) | Dodecanoyl-ACP (n-C12:0ACP) + H+ + Malonyl-[acyl-carrier protein] → 3-Oxotetradecanoyl-[acyl-carrier protein] + Acyl carrier protein + CO2 | cytosol | 2.3.1.86 | ABR38167_1 or ABR38705_1 or ABR38711_1 or ABR38713_1 or ABR38741_1 | -
3-oxoacyl-[acyl-carrier-protein] reductase (n-C14:0) | 3-Oxotetradecanoyl-[acyl-carrier protein] + H+ + NADPH ⇌ (R)-3-Hydroxytetradecanoyl-[acyl-carrier protein] + NADP+ | cytosol | 2.3.1.86 | ABR38103_1 | -
3-hydroxyacyl-[acyl-carrier-protein] dehydratase (n-C14:0) | (R)-3-Hydroxytetradecanoyl-[acyl-carrier protein] → H2O + Trans-Tetradec-2-enoyl-[acyl-carrier protein] | cytosol | 4.2.1.59 | - | -
Enoyl-[acyl-carrier-protein] reductase (NADH) (n-C14:0) | H+ + NADH + Trans-Tetradec-2-enoyl-[acyl-carrier protein] → Myristoyl-ACP (n-C14:0ACP) + NAD+ | cytosol | 2.3.1.- | ABR39658_1 or ABR40436_1 | -
3-oxoacyl-[acyl-carrier-protein] synthase (n-C16:0) | H+ + Malonyl-[acyl-carrier protein] + Myristoyl-ACP (n-C14:0ACP) → 3-Oxohexadecanoyl-[acyl-carrier protein] + Acyl carrier protein + CO2 | cytosol | 2.3.1.86 | ABR38167_1 or ABR38705_1 or ABR38711_1 or ABR38713_1 or ABR38741_1 | -
3-oxoacyl-[acyl-carrier-protein] reductase (n-C16:0) | 3-Oxohexadecanoyl-[acyl-carrier protein] + H+ + NADPH ⇌ R-3-hydroxypalmitoyl-[acyl-carrier protein] + NADP+ | cytosol | 2.3.1.86 | ABR38103_1 | -
3-hydroxyacyl-[acyl-carrier-protein] dehydratase (n-C16:0) | R-3-hydroxypalmitoyl-[acyl-carrier protein] → H2O + Trans-Hexadec-2-enoyl-[acyl-carrier protein] | cytosol | 4.2.1.59 | - | -
Enoyl-[acyl-carrier-protein] reductase (NADH) (n-C16:0) | H+ + NADH + Trans-Hexadec-2-enoyl-[acyl-carrier protein] → NAD+ + Palmitoyl-ACP (n-C16:0ACP) | cytosol | 1.3.1.9 | ABR39658_1 or ABR40436_1 | -
3-oxoacyl-[acyl-carrier-protein] synthase (n-C18:0) | H+ + Malonyl-[acyl-carrier protein] + Palmitoyl-ACP (n-C16:0ACP) → 3-Oxooctadecanoyl-[acyl-carrier protein] + Acyl carrier protein + CO2 | cytosol | 2.3.1.41 | ABR38167_1 or ABR38705_1 or ABR38711_1 or ABR38713_1 or ABR38741_1 | -
3-oxoacyl-[acyl-carrier-protein] reductase (n-C18:0) | 3-Oxooctadecanoyl-[acyl-carrier protein] + H+ + NADPH ⇌ (R)-3-Hydroxyoctadecanoyl-[acyl-carrier protein] + NADP+ | cytosol | 1.1.1.100 | ABR38103_1 | -
3-hydroxyacyl-[acyl-carrier-protein] dehydratase (n-C18:0) | (R)-3-Hydroxyoctadecanoyl-[acyl-carrier protein] → H2O + Trans-octadec-2-enoyl-[acyl-carrier protein] | cytosol | 4.2.1.61 | - | -
Enoyl-[acyl-carrier-protein] reductase (NADH) (n-C18:0) | H+ + NADH + Trans-octadec-2-enoyl-[acyl-carrier protein] → NAD+ + Octadecanoyl-ACP (n-C18:0ACP) | cytosol | 1.3.1.9 | ABR39658_1 or ABR40436_1 | -
Enoyl-[acyl-carrier-protein] reductase (NADPH) (n-C18:0) | H+ + NADPH + Trans-octadec-2-enoyl-[acyl-carrier protein] → NADP+ + Octadecanoyl-ACP (n-C18:0ACP) | cytosol | 1.3.1.10 | ABR39658_1 | -
Acyl-[acyl-carrier-protein] synthetase (n-C14:0) | Acyl carrier protein + ATP + Tetradecanoate (n-C14:0) → AMP + Myristoyl-ACP (n-C14:0ACP) + Diphosphate | cytosol | 6.2.1.20 | ABR40665_1 | -
Acyl-[acyl-carrier-protein] synthetase  (n-C14:1) | Acyl carrier protein + ATP + Tetradecenoate (n-C14:1) → AMP + Diphosphate + Cis-tetradec-7-enoyl-[acyl-carrier protein] (n-C14:1) | cytosol | 6.2.1.20 | ABR40665_1 | -
3-oxoacyl-[acyl-carrier-protein] synthase (n-C16:1) | H+ + Malonyl-[acyl-carrier protein] + Cis-tetradec-7-enoyl-[acyl-carrier protein] (n-C14:1) → 3-oxo-cis-palm-9-eoyl-[acyl-carrier protein] + Acyl carrier protein + CO2 | cytosol | 2.3.1.41 | ABR38167_1 or ABR38705_1 or ABR38711_1 or ABR38713_1 or ABR38741_1 | -
3-oxoacyl-[acyl-carrier-protein] reductase (n-C16:1) | 3-oxo-cis-palm-9-eoyl-[acyl-carrier protein] + H+ + NADPH → (R)-3-hydroxy-cis-palm-9-eoyl-[acyl-carrier protein] + NADP+ | cytosol | 1.1.1.100 | ABR38103_1 | -
3-hydroxyacyl-[acyl-carrier-protein] dehydratase (n-C16:1) | (R)-3-hydroxy-cis-palm-9-eoyl-[acyl-carrier protein] → H2O + Trans-3-cis-9-palmitoleoyl-[acyl-carrier protein] | cytosol | 4.2.1.61 | - | -
Enoyl-[acyl-carrier-protein] reductase (NADH) (n-C16:1) | H+ + NADH + Trans-3-cis-9-palmitoleoyl-[acyl-carrier protein] → Cis-hexadec-9-enoyl-[acyl-carrier protein] (n-C16:1) + NAD+ | cytosol | 1.3.1.9 | ABR39658_1 or ABR40436_1 | -
3-oxoacyl-[acyl-carrier-protein] synthase (n-C18:1) | H+ + Cis-hexadec-9-enoyl-[acyl-carrier protein] (n-C16:1) + Malonyl-[acyl-carrier protein] → 3-oxo-cis-vacc-11-enoyl-[acyl-carrier protein] + Acyl carrier protein + CO2 | cytosol | 2.3.1.179 | ABR38167_1 or ABR38705_1 or ABR38711_1 or ABR38713_1 or ABR38741_1 | -
3-oxoacyl-[acyl-carrier-protein] reductase (n-C18:1) | 3-oxo-cis-vacc-11-enoyl-[acyl-carrier protein] + H+ + NADPH → (R)-3-hydroxy-cis-vacc-11-enoyl-[acyl-carrier protein] + NADP+ | cytosol | 1.1.1.100 | ABR38103_1 | -
3-hydroxyacyl-[acyl-carrier-protein] dehydratase (n-C18:1) | (R)-3-hydroxy-cis-vacc-11-enoyl-[acyl-carrier protein] → H2O + Trans-3-cis-11-vacceoyl-[acyl-carrier protein] | cytosol | 4.2.1.61 | - | -
Enoyl-[acyl-carrier-protein] reductase (NADH) (n-C18:1) | H+ + NADH + Trans-3-cis-11-vacceoyl-[acyl-carrier protein] → NAD+ + Cis-octadec-11-enoyl-[acyl-carrier protein] (n-C18:1) | cytosol | 1.3.1.9 | ABR39658_1 or ABR40436_1 | -
Enoyl-[acyl-carrier-protein] reductase (NADPH) (n-C18:1) | H+ + NADPH + Trans-3-cis-11-vacceoyl-[acyl-carrier protein] → NADP+ + Cis-octadec-11-enoyl-[acyl-carrier protein] (n-C18:1) | cytosol | 1.3.1.10 | ABR39658_1 | -
Acyl-[acyl-carrier-protein] synthetase  (n-C16:0) | Acyl carrier protein + ATP + Hexadecanoate (n-C16:0) → AMP + Palmitoyl-ACP (n-C16:0ACP) + Diphosphate | cytosol | 6.2.1.20 | ABR40665_1 | -
Acyl-[acyl-carrier-protein] synthetase  (n-C16:1) | Acyl carrier protein + ATP + Hexadecenoate (n-C16:1) → AMP + Cis-hexadec-9-enoyl-[acyl-carrier protein] (n-C16:1) + Diphosphate | cytosol | - | ABR40665_1 | -
Acyl-[acyl-carrier-protein] synthetase  (n-C18:1) | Acyl carrier protein + ATP + Octadecenoate (n-C18:1) → AMP + Cis-octadec-11-enoyl-[acyl-carrier protein] (n-C18:1) + Diphosphate | cytosol | - | ABR40665_1 | -
Acyl-[acyl-carrier-protein] synthetase  (n-C18:0) | Acyl carrier protein + ATP + Octadecanoate (n-C18:0) → AMP + Octadecanoyl-ACP (n-C18:0ACP) + Diphosphate | cytosol | 6.2.1.20 | ABR40665_1 | -
Acyl-[acyl-carrier-protein] synthetase  (n-C12:0) | Acyl carrier protein + ATP + Dodecanoate (n-C12:0) → AMP + Dodecanoyl-ACP (n-C12:0ACP) + Diphosphate | cytosol | 6.2.1. | ABR40665_1 | -
Acyl-[acyl-carrier-protein] synthetase  (n-C10:0) | Acyl carrier protein + ATP + Decanoate (n-C10:0) → AMP + Decanoyl-ACP (n-C10:0ACP) + Diphosphate | cytosol | 6.2.1.20 | ABR40665_1 | -
Acyl-[acyl-carrier-protein] synthetase  (n-C8:0) | Acyl carrier protein + ATP + Octanoate (n-C8:0) → AMP + Octanoyl-ACP (n-C8:0ACP) + Diphosphate | cytosol | 6.2.1. | ABR40665_1 | -
Enoyl-[acyl-carrier-protein] reductase (NADPH) (n-C16:1) | H+ + NADPH + Trans-3-cis-9-palmitoleoyl-[acyl-carrier protein] → Cis-hexadec-9-enoyl-[acyl-carrier protein] (n-C16:1) + NADP+ | cytosol | 1.3.1.10 | ABR39658_1 | -
Enoyl-[acyl-carrier-protein] reductase (NADPH) (n-C16:0) | H+ + NADPH + Trans-Hexadec-2-enoyl-[acyl-carrier protein] → NADP+ + Palmitoyl-ACP (n-C16:0ACP) | cytosol | 1.3.1.10 | ABR39658_1 | -
Enoyl-[acyl-carrier-protein] reductase (NADPH) (n-C14:0) | H+ + NADPH + Trans-Tetradec-2-enoyl-[acyl-carrier protein] → Myristoyl-ACP (n-C14:0ACP) + NADP+ | cytosol | 2.3.1.86 | ABR39658_1 | -
Enoyl-[acyl-carrier-protein] reductase (NADPH) (n-C12:0) | H+ + NADPH + Trans-Dodec-2-enoyl-[acyl-carrier protein] → Dodecanoyl-ACP (n-C12:0ACP) + NADP+ | cytosol | 2.3.1.86 | ABR39658_1 | -
Enoyl-[acyl-carrier-protein] reductase (NADPH) (n-C10:0) | H+ + NADPH + Trans-Dec-2-enoyl-[acyl-carrier protein] → Decanoyl-ACP (n-C10:0ACP) + NADP+ | cytosol | 2.3.1.86 | ABR39658_1 | -
Trans-2-decenoyl-ACP isomerase | Trans-Dec-2-enoyl-[acyl-carrier protein] ⇌ Cis-dec-3-enoyl-[acyl-carrier protein] (n-C10:1) | cytosol | - | - | -
3-oxoacyl-[acyl-carrier-protein] synthase (n-C12:1) | Cis-dec-3-enoyl-[acyl-carrier protein] (n-C10:1) + H+ + Malonyl-[acyl-carrier protein] → 3-oxo-cis-dodec-5-enoyl-[acyl-carrier protein] + Acyl carrier protein + CO2 | cytosol | 2.3.1.41 | ABR38167_1 or ABR38705_1 or ABR38711_1 or ABR38713_1 or ABR38741_1 | -
3-oxoacyl-[acyl-carrier-protein] reductase (n-C12:1) | 3-oxo-cis-dodec-5-enoyl-[acyl-carrier protein] + H+ + NADPH → (R)-3-hydroxy-cis-dodec-5-enoyl-[acyl-carrier protein] + NADP+ | cytosol | 1.1.1.100 | ABR38103_1 | -
3-hydroxyacyl-[acyl-carrier-protein] dehydratase (n-C12:1) | (R)-3-hydroxy-cis-dodec-5-enoyl-[acyl-carrier protein] → H2O + Trans-3-cis-5-dodecenoyl-[acyl-carrier protein] | cytosol | 4.2.1.61 | - | -
Enoyl-[acyl-carrier-protein] reductase (NADH) (n-C12:1) | H+ + NADH + Trans-3-cis-5-dodecenoyl-[acyl-carrier protein] → Cis-dodec-5-enoyl-[acyl-carrier protein] (n-C12:1) + NAD+ | cytosol | 1.3.1.9 | ABR39658_1 or ABR40436_1 | -
3-oxoacyl-[acyl-carrier-protein] synthase (n-C14:1) | Cis-dodec-5-enoyl-[acyl-carrier protein] (n-C12:1) + H+ + Malonyl-[acyl-carrier protein] → 3-oxo-cis-myristol-7-eoyl-[acyl-carrier protein] + Acyl carrier protein + CO2 | cytosol | 2.3.1.41 | ABR38167_1 or ABR38705_1 or ABR38711_1 or ABR38713_1 or ABR38741_1 | -
3-oxoacyl-[acyl-carrier-protein] reductase (n-C14:1) | 3-oxo-cis-myristol-7-eoyl-[acyl-carrier protein] + H+ + NADPH → (R)-3-hydroxy-cis-myristol-7-eoyl-[acyl-carrier protein] + NADP+ | cytosol | 1.1.1.100 | ABR38103_1 | -
3-hydroxyacyl-[acyl-carrier-protein] dehydratase (n-C14:1) | (R)-3-hydroxy-cis-myristol-7-eoyl-[acyl-carrier protein] → H2O + Trans-3-cis-7-myristoleoyl-[acyl-carrier protein] | cytosol | 4.2.1.61 | - | -
Enoyl-[acyl-carrier-protein] reductase (NADH) (n-C14:1) | H+ + NADH + Trans-3-cis-7-myristoleoyl-[acyl-carrier protein] → NAD+ + Cis-tetradec-7-enoyl-[acyl-carrier protein] (n-C14:1) | cytosol | 1.3.1.9 | ABR39658_1 or ABR40436_1 | -
Enoyl-[acyl-carrier-protein] reductase (NADPH) (n-C14:1) | H+ + NADPH + Trans-3-cis-7-myristoleoyl-[acyl-carrier protein] → NADP+ + Cis-tetradec-7-enoyl-[acyl-carrier protein] (n-C14:1) | cytosol | 1.3.1.10 | ABR39658_1 | -
Enoyl-[acyl-carrier-protein] reductase (NADPH) (n-C12:1) | H+ + NADPH + Trans-3-cis-5-dodecenoyl-[acyl-carrier protein] → Cis-dodec-5-enoyl-[acyl-carrier protein] (n-C12:1) + NADP+ | cytosol | 1.3.1.10 | ABR39658_1 | -
Enoyl-[acyl-carrier-protein] reductase (NADPH) (n-C8:0) | H+ + NADPH + Trans-Oct-2-enoyl-[acyl-carrier protein] → NADP+ + Octanoyl-ACP (n-C8:0ACP) | cytosol | 2.3.1.86 | ABR39658_1 | -
Enoyl-[acyl-carrier-protein] reductase (NADPH) (n-C6:0) | H+ + NADPH + Trans-Hex-2-enoyl-[acyl-carrier protein] → Hexanoyl-ACP (n-C6:0ACP) + NADP+ | cytosol | 2.3.1.86 | ABR39658_1 | -
Enoyl-[acyl-carrier-protein] reductase (NADPH) (n-C4:0) | But-2-enoyl-[acyl-carrier protein] + H+ + NADPH → Butyryl-ACP (n-C4:0ACP) + NADP+ | cytosol | 2.3.1.86 | ABR39658_1 | -
D-alanine-D-alanine ligase (reversible) | 2 D-Alanine + ATP ⇌ ADP + D-Alanyl-D-alanine + H+ + Phosphate | cytosol | 6.3.2.4 | ABR38257_1 | -
UDP-N-acetylmuramoyl-L-alanyl-D-glutamyl-meso-2,6-diaminopimeloyl-D-alanyl-D-alanine synthetase | D-Alanyl-D-alanine + ATP + UDP-N-acetylmuramoyl-L-alanyl-D-gamma-glutamyl-meso-2,6-diaminopimelate → ADP + H+ + Phosphate + UDP-N-acetylmuramoyl-L-alanyl-D-glutamyl-meso-2,6-diaminopimeloyl-D-alanyl-D-alanine | cytosol | 6.3.2.10 | ABR38226_1 | -
Phospho-N-acetylmuramoyl-pentapeptide-transferase (meso-2,6-diaminopimelate) | Undecaprenyl phosphate + UDP-N-acetylmuramoyl-L-alanyl-D-glutamyl-meso-2,6-diaminopimeloyl-D-alanyl-D-alanine → Undecaprenyl-diphospho-N-acetylmuramoyl-L-alanyl-D-glutamyl-meso-2,6-diaminopimeloyl-D-alanyl-D-alanine + UMP | cytosol | 2.7.8.13 | ABR39088_1 | -
UDP-N-acetylglucosamine-N-acetylmuramyl-(pentapeptide)pyrophosphoryl-undecaprenol N-acetylglucosamine transferase | UDP-N-acetyl-D-glucosamine + Undecaprenyl-diphospho-N-acetylmuramoyl-L-alanyl-D-glutamyl-meso-2,6-diaminopimeloyl-D-alanyl-D-alanine → H+ + Undecaprenyl-diphospho-N-acetylmuramoyl-(N-acetylglucosamine)-L-ala-D-glu-meso-2,6-diaminopimeloyl-D-ala-D-ala + UDP | cytosol | 2.4.1.227 | ABR39085_1 | -
PBP substrate translocator | Undecaprenyl-diphospho-N-acetylmuramoyl-(N-acetylglucosamine)-L-ala-D-glu-meso-2,6-diaminopimeloyl-D-ala-D-ala [cytosol] ⇌ Undecaprenyl-diphospho-N-acetylmuramoyl-(N-acetylglucosamine)-L-ala-D-glu-meso-2,6-diaminopimeloyl-D-ala-D-ala [extracellular space] | several | - | - | -
Ethanolamine ammonia-lyase | Ethanolamine → Acetaldehyde + Ammonium | cytosol | 4.3.1.7 | - | -
Fatty-acid-CoA ligase (decanoate transport via vectoral Co-A coupling) | ATP [cytosol] + CoA [cytosol] + Decanoate (n-C10:0) [periplasm] + H+ [periplasm] → AMP [cytosol] + Decanoyl-CoA (n-C10:0CoA) [cytosol] + H+ [cytosol] + Diphosphate [cytosol] | several | - | ABR37739_1 or ABR40369_1 | -
Fatty-acid-CoA thioesterase (decanoate) | Decanoyl-CoA (n-C10:0CoA) + H2O → CoA + Decanoate (n-C10:0) + H+ | cytosol | 3.1.2.2 | - | -
Fatty-acid-CoA ligase (dodecanoate transport via vectoral Co-A coupling) | ATP [cytosol] + CoA [cytosol] + Dodecanoate (n-C12:0) [periplasm] + H+ [periplasm] → AMP [cytosol] + Dodecanoyl-CoA (n-C12:0CoA) [cytosol] + H+ [cytosol] + Diphosphate [cytosol] | several | - | ABR37739_1 or ABR40369_1 | -
Fatty-acid-CoA thioesterase (dodecanoate) | Dodecanoyl-CoA (n-C12:0CoA) + H2O → CoA + Dodecanoate (n-C12:0) + H+ | cytosol | 3.1.2.2 | - | -
Fatty-acid-CoA ligase (tetradecanoate transport via vectoral Co-A coupling) | ATP [cytosol] + CoA [cytosol] + H+ [periplasm] + Tetradecanoate (n-C14:0) [periplasm] → AMP [cytosol] + H+ [cytosol] + Diphosphate [cytosol] + Tetradecanoyl-CoA (n-C14:0CoA) [cytosol] | several | - | ABR37739_1 or ABR40369_1 | -
Fatty-acid-CoA ligase (tetradecenoate transport via vectoral Co-A coupling) | ATP [cytosol] + CoA [cytosol] + H+ [periplasm] + Tetradecenoate (n-C14:1) [periplasm] → AMP [cytosol] + H+ [cytosol] + Diphosphate [cytosol] + Tetradecenoyl-CoA (n-C14:1CoA) [cytosol] | several | - | ABR37739_1 or ABR40369_1 | -
Fatty-acid-CoA thioesterase (tetradecenoate) | H2O + Tetradecenoyl-CoA (n-C14:1CoA) → CoA + H+ + Tetradecenoate (n-C14:1) | cytosol | - | - | -
Fatty-acid-CoA ligase (hexadecanoate transport via vectoral Co-A coupling) | ATP [cytosol] + CoA [cytosol] + H+ [periplasm] + Hexadecanoate (n-C16:0) [periplasm] → AMP [cytosol] + H+ [cytosol] + Palmitoyl-CoA (n-C16:0CoA) [cytosol] + Diphosphate [cytosol] | several | - | ABR37739_1 or ABR40369_1 | -
Fatty-acid-CoA ligase (hexadecenoate transport via vectoral Co-A coupling) | ATP [cytosol] + CoA [cytosol] + H+ [periplasm] + Hexadecenoate (n-C16:1) [periplasm] → AMP [cytosol] + H+ [cytosol] + Hexadecenoyl-CoA (n-C16:1CoA) [cytosol] + Diphosphate [cytosol] | several | - | ABR37739_1 or ABR40369_1 | -
Fatty-acid-CoA thioesterase (hexadecenoate) | H2O + Hexadecenoyl-CoA (n-C16:1CoA) → CoA + H+ + Hexadecenoate (n-C16:1) | cytosol | - | - | -
Fatty-acid-CoA ligase (octadecanoate transport via vectoral Co-A coupling) | ATP [cytosol] + CoA [cytosol] + H+ [periplasm] + Octadecanoate (n-C18:0) [periplasm] → AMP [cytosol] + H+ [cytosol] + Diphosphate [cytosol] + Stearoyl-CoA (n-C18:0CoA) [cytosol] | several | - | ABR37739_1 or ABR40369_1 | -
Fatty-acid-CoA thioesterase (octadecanoate) | H2O + Stearoyl-CoA (n-C18:0CoA) → CoA + H+ + Octadecanoate (n-C18:0) | cytosol | 3.1.2.2 | - | -
Fatty-acid-CoA ligase (octadecenoate transport via vectoral Co-A coupling) | ATP [cytosol] + CoA [cytosol] + H+ [periplasm] + Octadecenoate (n-C18:1) [periplasm] → AMP [cytosol] + H+ [cytosol] + Octadecenoyl-CoA (n-C18:1CoA) [cytosol] + Diphosphate [cytosol] | several | - | ABR37739_1 or ABR40369_1 | -
Fatty-acid-CoA thioesterase (octadecenoate) | H2O + Octadecenoyl-CoA (n-C18:1CoA) → CoA + H+ + Octadecenoate (n-C18:1) | cytosol | - | - | -
Fatty-acid-CoA ligase (hexanoate transport via vectoral Co-A coupling) | ATP [cytosol] + CoA [cytosol] + H+ [periplasm] + Hexanoate (n-C6:0) [periplasm] → AMP [cytosol] + H+ [cytosol] + Hexanoyl-CoA (n-C6:0CoA) [cytosol] + Diphosphate [cytosol] | several | - | ABR37739_1 or ABR40369_1 | -
Fatty-acid-CoA thioesterase (hexanoate) | H2O + Hexanoyl-CoA (n-C6:0CoA) → CoA + H+ + Hexanoate (n-C6:0) | cytosol | - | - | -
Fatty-acid-CoA ligase (octanoate transport via vectoral Co-A coupling) | ATP [cytosol] + CoA [cytosol] + H+ [periplasm] + Octanoate (n-C8:0) [periplasm] → AMP [cytosol] + H+ [cytosol] + Octanoyl-CoA (n-C8:0CoA) [cytosol] + Diphosphate [cytosol] | several | - | ABR37739_1 or ABR40369_1 | -
Fatty-acid-CoA thioesterase (octanoate) | H2O + Octanoyl-CoA (n-C8:0CoA) → CoA + H+ + Octanoate (n-C8:0) | cytosol | - | - | -
Glucosamine-1-phosphate N-acetyltransferase | Acetyl-CoA + D-Glucosamine 1-phosphate → N-Acetyl-D-glucosamine 1-phosphate + CoA + H+ | cytosol | 2.3.1.157 | ABR41640_1 | -
UDP-N-acetylglucosamine diphosphorylase | N-Acetyl-D-glucosamine 1-phosphate + H+ + UTP → Diphosphate + UDP-N-acetyl-D-glucosamine | cytosol | 2.7.7.23 | ABR41640_1 | -
UDP-N-acetylglucosamine 2-epimerase | UDP-N-acetyl-D-glucosamine ⇌ UDP-N-acetyl-D-mannosamine | cytosol | 5.1.3.14 | ABR38392_1 or ABR38398_1 or ABR39235_1 or ABR40977_1 or ABR41645_1 | -
UDP-N-acetylglucosamine 1-carboxyvinyltransferase | Phosphoenolpyruvate + UDP-N-acetyl-D-glucosamine → Phosphate + UDP-N-acetyl-3-O-(1-carboxyvinyl)-D-glucosamine | cytosol | 2.5.1.7 | ABR39329_1 | -
UDP-N-acetylenolpyruvoylglucosamine reductase | H+ + NADPH + UDP-N-acetyl-3-O-(1-carboxyvinyl)-D-glucosamine → NADP+ + UDP-N-acetylmuramate | cytosol | 1.3.1.98 | ABR39899_1 | -
UDP-N-acetylmuramoyl-L-alanine synthetase | L-Alanine + ATP + UDP-N-acetylmuramate → ADP + H+ + Phosphate + UDP-N-acetylmuramoyl-L-alanine | cytosol | 6.3.2.8 | ABR39084_1 | -
UDP-N-acetylmuramoyl-L-alanyl-D-glutamate synthetase | ATP + D-Glutamate + UDP-N-acetylmuramoyl-L-alanine → ADP + H+ + Phosphate + UDP-N-acetylmuramoyl-L-alanyl-D-glutamate | cytosol | 6.3.2.9 | ABR39087_1 | -
UDP-N-acetylmuramoyl-L-alanyl-D-glutamyl-meso-2,6-diaminopimelate synthetase | Meso-2,6-Diaminoheptanedioate + ATP + UDP-N-acetylmuramoyl-L-alanyl-D-glutamate → ADP + H+ + Phosphate + UDP-N-acetylmuramoyl-L-alanyl-D-gamma-glutamyl-meso-2,6-diaminopimelate | cytosol | 6.3.2.13 | ABR39089_1 | -
UTP-glucose-1-phosphate uridylyltransferase (irreversible) | D-Glucose 1-phosphate + H+ + UTP → Diphosphate + UDPglucose | cytosol | 2.7.7.9 | - | -
UDPglucose 6-dehydrogenase | H2O + 2 NAD+ + UDPglucose → 3 H+ + 2 NADH + UDP-D-glucuronate | cytosol | 1.1.1.22 | ABR40786_1 | -
Glutamine-fructose-6-phosphate transaminase | D-Fructose 6-phosphate + L-Glutamine → D-Glucosamine 6-phosphate + L-Glutamate | cytosol | 2.6.1.16 | ABR41603_1 | -
Phosphoglucosamine mutase | D-Glucosamine 1-phosphate ⇌ D-Glucosamine 6-phosphate | cytosol | 5.4.2.10 | - | -
Glutamate racemase | D-Glutamate ⇌ L-Glutamate | cytosol | 5.1.1.3 | ABR38566_1 | -
Myo-inositol 1-phosphatase | H2O + 1D-myo-Inositol 1-phosphate → Myo-Inositol + Phosphate | cytosol | 3.1.3.25 | ABR40951_1 | -
DTDP-4-dehydrorhamnose reductase | DTDP-4-dehydro-6-deoxy-L-mannose + H+ + NADPH → DTDP-L-rhamnose + NADP+ | cytosol | 1.1.1.133 | ABR37805_1 or ABR40063_1 | -
Undecaprenyl-diphosphatase | H2O + Undecaprenyl diphosphate → H+ + Phosphate + Undecaprenyl phosphate | cytosol | - | ABR38862_1 | -
GDP-mannose phyrophosphatase | GDP-D-mannose + H2O → GMP + 2 H+ + D-Mannose 1-phosphate | cytosol | 3.6.1.21 | - | -
Mannose-1-phosphate guanylyltransferase (GDP) | GDP + H+ + D-Mannose 1-phosphate → GDP-D-mannose + Phosphate | cytosol | 2.7.7.22 | ABR39123_1 or ABR40302_1 or ABR41550_1 or ABR41640_1 | -